SRR9219861.asm1 (Gibbons-Lab/2021_microbiome_course_data): Phosphonate and phosphinate metabolism
Organism: an organism or community that the file does not name
3 reactions and 1 gene.
The model file names no subsystems; reactions are grouped by the subsystem or pathway that their identifiers have in BiGG, VMH, KEGG or MetaCyc, so a group may be only a fragment of its pathway.

1. 2 aminoethylphosphonate pyruvate transaminase (AEPTA)
   2-Aminoethylphosphonate + Pyruvate ⇌ L-Alanine + Phosphonoacetaldehyde + H+  (cytosol)

2. Phosphonoaldehyde dehydrogenase   NADH (PALDO2)
   NADH + O2 + Phosphonoacetaldehyde ⇌ H2O + NAD+ + Phosphonoacetate  (cytosol)

3. Phosphonoacetate hydrolase (PHNACH)
   H2O + Phosphonoacetate → Acetate + Phosphate  (cytosol)
   Genes: k141_49_93